L-phenylalanine degradation III in an organism or community that the file does not name
Subsystem of filtered-Reactions.tbl (DriesClose/Validation-PaRMMoSaHN), a genome-scale metabolic model of an organism or community that the file does not name. It holds 20 reactions and 9 genes.

1. L-Tryptophan:2-oxoglutarate aminotransferase, EC 2.6.1.1, 2.6.1.57, 2.6.1.27
   2-Oxoglutarate + L-Tryptophan <-> L-Glutamate + Indolepyruvate  (cytosol)
   Genes: BCPNCO_02110 or BCPNCO_09390 or BCPNCO_12185

2. L-Phenylalanine:2-oxoglutarate aminotransferase, EC 2.6.1.1, 2.6.1.57, 2.6.1.27
   2-Oxoglutarate + L-Phenylalanine <-> L-Glutamate + Phenylpyruvate  (cytosol)
   Genes: BCPNCO_02110 or BCPNCO_09390 or BCPNCO_12185

3. 5-Hydroxy-L-tryptophan:2-oxoglutarate aminotransferase, EC 2.6.1.1, 2.6.1.57, 2.6.1.27
   2-Oxoglutarate + 5-Hydroxy-L-tryptophan <-> L-Glutamate + 5-Hydroxyindolepyruvate  (cytosol)
   Genes: BCPNCO_02110 or BCPNCO_09390 or BCPNCO_12185

4. Ethanol:NAD+ oxidoreductase, EC 1.1.1.1
   NAD + Ethanol <-> H+ + NADH + Acetaldehyde  (cytosol)
   Genes: BCPNCO_19285 or BCPNCO_19935

5. Glycerol:NAD+ oxidoreductase, EC 1.1.1.1
   NAD + Glycerol <-> H+ + NADH + D-Glyceraldehyde  (cytosol)
   Genes: BCPNCO_16855 or BCPNCO_16860 or BCPNCO_17335 or BCPNCO_19285 or BCPNCO_19935

6. Retinol:NAD+ oxidoreductase, EC 1.1.1.1
   NAD + Retinol <-> H+ + NADH + Retinal  (cytosol)
   Genes: BCPNCO_19285 or BCPNCO_19935

7. Propane-1,3-diol:NAD+ 1-oxidoreductase, EC 1.1.1.1
   H+ + NADH + Propanal <-> NAD + Optal  (cytosol)
   Genes: BCPNCO_19285 or BCPNCO_19415 or BCPNCO_19935

8. Phenylethylalcohol:NAD+ oxidoreductase, EC 1.1.1.1
   NAD + 2-phenylethanol <-> H+ + NADH + alpha-Tolualdehyde  (cytosol)
   Genes: BCPNCO_19285 or BCPNCO_19935

9. 4-Hydroxyphenylethanol:NAD+ oxidoreductase, EC 1.1.1.1
   NAD + Tyrosol <-> H+ + NADH + 4-Hydroxyphenylacetaldehyde  (cytosol)
   Genes: BCPNCO_19285 or BCPNCO_19935

10. rxn03282, EC 1.1.1.1
   NAD + 5beta-Cholestane-3alpha,7alpha,26-triol <-> H+ + NADH + 3alpha,7alpha-Dihydroxy-5beta-cholestan-26-al  (cytosol)
   Genes: BCPNCO_19285 or BCPNCO_19935

11. 3,4-Dihydroxyphenylethyleneglycol:NAD+ oxidoreductase, EC 1.1.1.1
   NAD + 3,4-Dihydroxyphenylethyleneglycol <-> H+ + NADH + 3,4-Dihydroxymandelaldehyde  (cytosol)
   Genes: BCPNCO_19285 or BCPNCO_19935

12. 3-Methylbutanol:NAD(P) oxidoreductase, EC 1.1.1.1
   NAD + Isoamyl alcohol <-> H+ + NADH + 3-Methylbutanal  (cytosol)
   Genes: BCPNCO_19285 or BCPNCO_19935

13. 1-hydroxymethylnaphthalene:NAD+ oxidoreductase, EC 1.1.1.1
   NAD + 1-Naphthalenemethanol <-> H+ + NADH + 1-Naphthaldehyde  (cytosol)
   Genes: BCPNCO_19285 or BCPNCO_19935

14. (2-naphthyl)methanol:NAD+ oxidoreductase, EC 1.1.1.1
   NAD + (2-Naphthyl)methanol <-> H+ + NADH + 2-Naphthaldehyde  (cytosol)
   Genes: BCPNCO_19285 or BCPNCO_19935

15. Trichloroethanol:NAD+ oxidoreductase, EC 1.1.1.1
   H+ + NADH + Chloral hydrate -> H2O + NAD + Trichloroethanol  (cytosol)
   Genes: BCPNCO_19285 or BCPNCO_19935

16. alcophosphamide:NAD+ oxidoreductase, EC 1.1.1.1
   H+ + NADH + Aldophosphamide <-> NAD + Alcophosphamide  (cytosol)
   Genes: BCPNCO_19285 or BCPNCO_19935

17. 2-phenyl-1,3-propanediol monocarbamate:NAD+ oxidoreductase, EC 1.1.1.1
   NAD + 2-Phenyl-1,3-propanediol monocarbamate <-> H+ + NADH + 3-Carbamoyl-2-phenylpropionaldehyde  (cytosol)
   Genes: BCPNCO_19285 or BCPNCO_19935

18. 4-hydroxy-5-phenyltetrahydro-1,3-oxazin-2-one:NAD+ oxidoreductase, EC 1.1.1.1
   NAD + 4-Hydroxy-5-phenyltetrahydro-1,3-oxazin-2-one <-> H+ + NADH + 5-Phenyl-1,3-oxazinane-2,4-dione  (cytosol)
   Genes: BCPNCO_19285 or BCPNCO_19935

19. trans-3-Chloro-2-propene-1-ol:NAD+ oxidoreductase, EC 1.1.1.1
   NAD + trans-3-Chloro-2-propene-1-ol <-> H+ + NADH + 3-Chloroallyl aldehyde  (cytosol)
   Genes: BCPNCO_19285 or BCPNCO_19935

20. cis-3-Chloro-2-propene-1-ol:NAD+ oxidoreductase, EC 1.1.1.1
   NAD + cis-3-Chloro-2-propene-1-ol <-> H+ + NADH + cis-3-Chloroallyl aldehyde  (cytosol)
   Genes: BCPNCO_19285 or BCPNCO_19935